Benzoate degradation in an organism or community that the file does not name
Subsystem of gapfilled_cpd00006_c0 (C-CoMP-STC/GEM-mit1002), a genome-scale metabolic model of an organism or community that the file does not name. It holds 8 reactions and 6 genes.
The model file names no subsystems; reactions are grouped by the subsystem or pathway that their identifiers have in BiGG, VMH, KEGG or MetaCyc, so a group may be only a fragment of its pathway.

1. 2-hydroxymuconate-semialdehyde formylhydrolase, EC 3.7.1.9
   Formate + H+ + Oxopent-4-enoate <=> H2O + 2-Hydroxymuconic semialdehyde  (cytosol)
   Genes: 2015

2. 4-Carboxymethylbut-3-en-4-olide enol-lactonohydrolase, EC 3.1.1.24
   H2O + 3-oxoadipate-enol-lactone => H+ + 3-Oxoadipate  (cytosol)
   Genes: 3757 or 231

3. Succinyl-CoA:3-oxoadipate CoA-transferase, EC 2.8.3.6
   5 H+ + Succinyl-CoA + 3-Oxoadipate <=> Succinate + 3-Oxoadipyl-CoA  (cytosol)
   Genes: 1921 or 1922

4. benzoate 1,2-dioxygenase, EC 1.14.12.10
   NADH + O2 + H+ + Benzoate => NAD + cis-1,2-dihydroxybenzoate  (cytosol)

5. (1R,6S)-1,6-dihydroxycyclohexa-2,4-diene-1-carboxylate:NAD+ oxidoreductase (decarboxylating), EC 1.3.1.25
   NAD + cis-1,2-dihydroxybenzoate => NADH + CO2 + Catechol  (cytosol)

6. Catechol:oxygen 2,3-oxidoreductase(decyclizing), EC 1.13.11.2
   O2 + Catechol => H+ + 2-Hydroxymuconic semialdehyde  (cytosol)
   Genes: 2013

7. Catechol:oxygen 1,2-oxidoreductase(decyclizing), EC 1.13.11.1
   O2 + Catechol => 2 H+ + cis,cis-Muconate  (cytosol)

8. Glutaconyl-1-CoA carboxy-lyase, EC 4.1.1.70, 7.2.4.e
   H+ + Glutaconyl-1-CoA => CO2 + Crotonyl-CoA  (cytosol)

Genes: 2013, 1921, 1922, 2015, 3757, 231